A KEGG organism pathway
Organism: Burkholderia sp. CCGE1003 (Prokaryotes > Bacteria > Betaproteobacteria > Burkholderia)
Genes are placed on KEGG's reference pathway by orthology. The organism may not use every step.

[Reactions]
  (3S,6R)-6-Isopropenyl-3-methyl-2-oxo-oxepanone => (5R)-6-Hydroxy-5-isopropenyl-2-methylhexanoate. (3S,6R)-6-Isopropenyl-3-methyl-2-oxo-oxepanone + H2O <=> (5R)-6-Hydroxy-5-isopropenyl-2-methylhexanoate (R06391, EC 3.1.1.83). Catalysed by epsilon-lactone hydrolase: BC1003_0355, BC1003_0714.
  (4R,7R)-4-Isopropenyl-7-methyl-2-oxo-oxepanone => (3R)-6-Hydroxy-3-isopropenyl-heptanoate. (4R,7R)-4-Isopropenyl-7-methyl-2-oxo-oxepanone + H2O <=> (3R)-6-Hydroxy-3-isopropenyl-heptanoate (R06390, EC 3.1.1.83). Catalysed by epsilon-lactone hydrolase: BC1003_0355, BC1003_0714.
  Perillyl aldehyde => Perillic acid. Perillyl aldehyde + H2O + NAD+ <=> Perillic acid + NADH + H+ (R06366, EC 1.2.1.3). Catalysed by aldehyde dehydrogenase (NAD+): BC1003_0925, BC1003_4170, BC1003_1806, BC1003_2073, BC1003_4336, BC1003_5011, BC1003_1908, BC1003_4291.
  (3S,6S)-6-Isopropenyl-3-methyl-2-oxo-oxepanone => (5S)-6-Hydroxy-5-isopropenyl-2-methylhexanoate. (3S,6S)-6-Isopropenyl-3-methyl-2-oxo-oxepanone + H2O <=> (5S)-6-Hydroxy-5-isopropenyl-2-methylhexanoate (R06393, EC 3.1.1.83). Catalysed by epsilon-lactone hydrolase: BC1003_0355, BC1003_0714.
  (4S,7R)-4-Isopropenyl-7-methyl-2-oxo-oxepanone => (3S)-6-Hydroxy-3-isopropenyl-heptanoate. (4S,7R)-4-Isopropenyl-7-methyl-2-oxo-oxepanone + H2O <=> (3S)-6-Hydroxy-3-isopropenyl-heptanoate (R06392, EC 3.1.1.83). Catalysed by epsilon-lactone hydrolase: BC1003_0355, BC1003_0714.

[Compounds on the reference map, across all species]
(S)-Limonene; (-)-trans-Carveol; (-)-Carvone; (-)-Perillyl alcohol; Perillyl aldehyde; (R)-Limonene; Limonene-1,2-epoxide; Limonene-1,2-diol; (+)-(S)-Carvone; (4R,6R)-cis-Carveol; (1R,2R,4R)-Dihydrocarveol; (1R,2S,4R)-Neo-dihydrocarveol; (1R,4R)-Dihydrocarvone; (1S,2S,4R)-Iso-dihydrocarveol; (1S,2R,4R)-Neoiso-dihydrocarveol; (1S,4R)-Iso-dihydrocarvone; (4R,7R)-4-Isopropenyl-7-methyl-2-oxo-oxepanone; (3S,6R)-6-Isopropenyl-3-methyl-2-oxo-oxepanone; (3R)-6-Hydroxy-3-isopropenyl-heptanoate; (3R)-3-Isopropenyl-6-oxoheptanoate; (5R)-6-Hydroxy-5-isopropenyl-2-methylhexanoate; (3R)-3-Isopropenyl-6-oxoheptanoyl-CoA; (4S,6S)-cis-Carveol; (+)-trans-Carveol; (1R,2S,4S)-Neoiso-dihydrocarveol; (1R,2R,4S)-Iso-dihydrocarveol; (1R,4S)-Iso-dihydrocarvone; (1S,2S,4S)-Dihydrocarveol; (4S,7R)-4-Isopropenyl-7-methyl-2-oxo-oxepanone; (1S,4S)-Dihydrocarvone; (1S,2R,4S)-Neo-dihydrocarveol; (3S)-6-Hydroxy-3-isopropenyl-heptanoate; (3S,6S)-6-Isopropenyl-3-methyl-2-oxo-oxepanone; (3S)-3-Isopropenyl-6-oxoheptanoate; (5S)-6-Hydroxy-5-isopropenyl-2-methylhexanoate; (3S)-3-Isopropenyl-6-oxoheptanoyl-CoA; Perillic acid; Perillyl-CoA; 2-Hydroxy-4-isopropenylcyclohexane-1-carboxyl-CoA; 4-Isopropenyl-2-oxy-cyclohexanecarboxyl-CoA; 3-Isopropenylpimelyl-CoA; (1S,4R)-1-Hydroxy-2-oxolimonene; (4R)-7-Hydroxy-4-isopropenyl-7-methyl-2-oxo-oxepanone; (4S)-Limonene-1,2-epoxide; (1R,2R,4S)-Limonene-1,2-diol; (1R,4S)-1-Hydroxy-2-oxolimonene; (4S)-7-Hydroxy-4-isopropenyl-7-methyl-2-oxo-oxepanone

The pathway described above: Limonene and pinene degradation - Burkholderia sp. CCGE1003
KEGG pathway bgf00903
Class: Metabolism > Metabolism of terpenoids and polyketides
